NAD metabolism in Streptococcus pneumoniae GA05578
Subsystem of AGORA2 Streptococcus pneumoniae GA05578, a genome-scale metabolic model of Streptococcus pneumoniae GA05578, version 2.01. It holds 11 reactions and 9 genes.

1. NAD Kinase, EC 2.7.1.23
   ATP + NAD+ → ADP + H+ + NADP+  (cytosol)
   Genes: CN76_RS08155
   Rhea 18632; KEGG R00104; MetaNetX MNXR101882

2. NAD kinase (dTTP), EC 2.7.1.23
   dTTP + NAD+ → dTDP + H+ + NADP+  (cytosol)
   Genes: CN76_RS08155
   MetaNetX MNXR94325

3. Nicotinate-Nucleotide Diphosphorylase (Carboxylating), EC 2.4.2.19
   2 H+ + 5-Phospho-alpha-D-ribose 1-diphosphate + quinolinate(2-) → CO2 + Nicotinate D-ribonucleotide + Diphosphate  (cytosol)
   Genes: 1069623.3.1967.peg
   Rhea 12736; KEGG R03348; MetaNetX MNXR101980

4. Nicotinate-Nucleotide Adenylyltransferase, EC 2.7.7.1, 2.7.7.18
   ATP + H+ + Nicotinate D-ribonucleotide → Deamino-NAD+ + Diphosphate  (cytosol)
   Genes: 1069623.3.1708_4.peg
   Rhea 22863; KEGG R03005; MetaNetX MNXR101978

5. NAD synthase (nh3), EC 6.3.1.5, 6.3.5.1
   ATP + Deamino-NAD+ + Ammonium → AMP + H+ + NAD+ + Diphosphate  (cytosol)
   Genes: 1069623.3.1314.peg
   Rhea 21191; KEGG R00189; MetaNetX MNXR101897

6. Nicotinate-nucleotide dimethylbenzimidazole phosphoribosyltransferase, EC 2.4.2.21
   5,6-Dimethylbenzimidazole + Nicotinate D-ribonucleotide → N1-(5-Phospho-alpha-D-ribosyl)-5,6-dimethylbenzimidazole + H+ + Nicotinate  (cytosol)
   MetaNetX MNXR3837

7. NAPRTase, EC 2.4.2.11
   H+ + Nicotinate + 5-Phospho-alpha-D-ribose 1-diphosphate → Nicotinate D-ribonucleotide + Diphosphate  (cytosol)
   Genes: CN76_RS09465
   MetaNetX MNXR101910

8. nucleotide phosphatase, EC 2.4.2.1
   H+ + Nicotinate + alpha-D-Ribose 1-phosphate ⇌ Nicotinate D-ribonucleoside + phosphate  (cytosol)
   Genes: CN76_RS06870 or CN76_RS06890
   MetaNetX MNXR3856

9. NADH peroxidase
   Hydrogen peroxide + H+ + NADH → 2 H2O + NAD+  (cytosol)
   Genes: CN76_RS09685

10. Purine-Nucleoside Phosphorylase, EC 2.4.2.-, 2.4.2.1
   phosphate + N-Ribosylnicotinamide ⇌ H+ + Nicotinamide + alpha-D-Ribose 1-phosphate  (cytosol)
   Genes: (CN76_RS06870 or CN76_RS06890) or CN76_RS06870
   KEGG R02294; MetaNetX MNXR103048

11. nicotinamidase, EC 3.5.1.19
   H2O + Nicotinamide → Nicotinate + Ammonium  (cytosol)
   Genes: CN76_RS10535
   MetaNetX MNXR83458

Genes: CN76_RS08155, 1069623.3.1314.peg, CN76_RS09465, CN76_RS10535, 1069623.3.1708_4.peg, 1069623.3.1967.peg, CN76_RS06870, CN76_RS06890, CN76_RS09685